Cardiolipin Biosynthesis CL(10:0/10:0/a-13:0/i-20:0) (SMP0175609, PW177301)

Organism: Homo sapiens
Category: Metabolic

Description
Cardiolipin (CL) is an important component of the inner mitochondrial membrane where it constitutes about 20% of the total lipid composition. It is essential for the optimal function of numerous enzymes that are involved in mitochondrial energy metabolism (Wikipedia). Cardiolipin biosynthesis occurs mainly in the mitochondria, but there also exists an alternative synthesis route for CDP-diacylglycerol that takes place in the endoplasmic reticulum. This second route may supplement this pathway. All membrane-localized enzymes are coloured dark green in the image. First, dihydroxyacetone phosphate (or glycerone phosphate) from glycolysis is used by the cytosolic enzyme glycerol-3-phosphate dehydrogenase [NAD(+)] to synthesize sn-glycerol 3-phosphate. Second, the mitochondrial outer membrane enzyme glycerol-3-phosphate acyltransferase esterifies an acyl-group to the sn-1 position of sn-glycerol 3-phosphate to form 1-acyl-sn-glycerol 3-phosphate (lysophosphatidic acid or LPA). Third, the enzyme 1-acyl-sn-glycerol-3-phosphate acyltransferase converts LPA into phosphatidic acid (PA or 1,2-diacyl-sn-glycerol 3-phosphate) by esterifying an acyl-group to the sn-2 position of the glycerol backbone. PA is then transferred to the inner mitochondrial membrane to continue cardiolipin synthesis. Fourth, magnesium-dependent phosphatidate cytidylyltransferase catalyzes the conversion of PA into CDP-diacylglycerol. Fifth, CDP-diacylglycerol--glycerol-3-phosphate 3-phosphatidyltransferase synthesizes phosphatidylglycerophosphate (PGP). Sixth, phosphatidylglycerophosphatase and protein-tyrosine phosphatase dephosphorylates PGP to form phosphatidylglycerol (PG). Last, cardiolipin synthase catalyzes the synthesis of cardiolipin by transferring a phosphatidyl group from a second CDP-diacylglycerol to PG. It requires a divalent metal cation cofactor.

Proteins
Glycerol-3-phosphate dehydrogenase [NAD(+)], cytoplasmic (GPD1, P21695); 1-Acyl-sn-glycerol-3-phosphate acyltransferase epsilon (AGPAT5, Q9NUQ2); Phosphatidate cytidylyltransferase 2 (CDS2, O95674); CDP-diacylglycerol--glycerol-3-phosphate 3-phosphatidyltransferase, mitochondrial (PGS1, Q32NB8); Phosphatidylglycerophosphatase and protein-tyrosine phosphatase 1 (PTPMT1, Q8WUK0); Cardiolipin synthase (CRLS1, Q9UJA2); Glycerol-3-phosphate acyltransferase

Genes in the diagram
GPAM

Metabolites
CDP-DG(10:0/10:0); CDP-DG(a-13:0/i-20:0); Coenzyme A; Cytidine monophosphate; Cytidine triphosphate; Decanoyl-CoA; Dihydroxyacetone phosphate; Glycerol 3-phosphate; Hydrogen Ion; LysoPA(10:0/0:0); NAD; NADH; PA(10:0/10:0); PG(16:0/16:0); PGP(10:0/10:0); Phosphate; Pyrophosphate; Water

Reactions among these elements
1. Dihydroxyacetone phosphate + NADH => Glycerol 3-phosphate + NAD; enzyme: Glycerol-3-phosphate dehydrogenase [NAD(+)], cytoplasmic (GPD1)
2. Decanoyl-CoA + Glycerol 3-phosphate => Coenzyme A + LysoPA(10:0/0:0); enzyme: Glycerol-3-phosphate acyltransferase (GPAM), glycerol-3-phosphate acyltransferase
3. LysoPA(10:0/0:0) + Decanoyl-CoA => Coenzyme A + PA(10:0/10:0); enzyme: 1-Acyl-sn-glycerol-3-phosphate acyltransferase epsilon

References
PMID 16678169, PMID 21173190, PMID 22409430, PMID 16460752, PMID 24549054, PMID 7772607, PMID 14702039, PMID 17974005